One subsystem of 45254.7 (emmamglass/ProbioticsAndWomensHealth), a genome-scale metabolic model of Indolivaga capnocytophagoides: 14 reactions and 19 genes.
The model file names no subsystems; reactions are grouped by the subsystem or pathway that their identifiers have in BiGG, VMH, KEGG or MetaCyc, so a group may be only a fragment of its pathway.
Identifiers like hli:HLI_15490 are KEGG genes, often of other species, which seem to stand in for this genome's matching genes.

reaction | equation | compartment | EC | gene rule | PMID
N-Succinyl-LL-2,6-diaminoheptanedioate amidohydrolase | N-Succinyl-L-2,6-diaminopimelate + H2O <=> Succinate + LL-2,6-Diaminopimelate | cytosol | 3.5.1.18 | hli:HLI_15490 | -
DAPE | LL-2,6-Diaminopimelate <=> meso-2,6-Diaminopimelate | cytosol | 5.1.1.7 | dys:G7050_15605 | -
DAP-decarboxylase | H+ + meso-2,6-Diaminopimelate => L-Lysine + CO2 | cytosol | 4.1.1.20 | caer:CSV91_01285 or dys:G7050_14825 | -
N6-(L-1,3-Dicarboxypropyl)-L-Lysine:Nad+ Oxidoreductase (L-Lysine-Forming) | Saccharopine + H2O + NAD <=> NADH + 2-Oxoglutarate + L-Lysine + H+ | cytosol | 1.5.1.7 | dys:G7050_00835 | -
2-Aminoadipic Aminotransferase | L-2-Aminoadipate + 2-Oxoglutarate <=> 2-Oxoadipate + L-Glutamate | cytosol | 2.6.1.39 | clj:CLJU_c29430 or cbt:CLH_0941 | -
N-Succinyl-L-2,6-Diaminoheptanedioate:2-Oxoglutarate Amino-Transferase | N-Succinyl-L-2,6-diaminopimelate + 2-Oxoglutarate <=> N-Succinyl-L-2-amino-6-oxopimelate + L-Glutamate | cytosol | 2.6.1.17 | dys:G7050_15695 | -
Succinyl-Coa:2,3,4,5-Tetrahydropyridine-2,6-Dicarboxylate N-Succinyltransferase | H2O + Succinyl-CoA + tetrahydrodipicolinate <=> N-Succinyl-L-2-amino-6-oxopimelate + CoA | cytosol | 2.3.1.117 | - | -
Ll-Dap Aminotransferase | 2-Oxoglutarate + LL-2,6-Diaminopimelate => H2O + L-Glutamate + H+ + tetrahydrodipicolinate | cytosol | 2.6.1.83 | dys:G7050_09140 or dys:G7050_15610 | -
(S)-2,3,4,5-tetrahydropyridine-2,6-dicarboxylate:NAD(P)+ oxidoreductase | tetrahydrodipicolinate + NAD <=> Dihydrodipicolinate + NADH + H+ | cytosol | 1.3.1.26 | dys:G7050_06965 | -
(S)-2,3,4,5-tetrahydropyridine-2,6-dicarboxylate:NAD(P)+ oxidoreductase | NADP + tetrahydrodipicolinate <=> NADPH + H+ + Dihydrodipicolinate | cytosol | 1.3.1.26 | dys:G7050_06965 | -
Homocitrate Synthase | H2O + Acetyl-CoA + 2-Oxoglutarate => Homocitrate + CoA + H+ | cytosol | 2.3.3.14, 4.1.3.21 | hals:D7D81_06125 or aps:CFPG_473 | -
meso-2,6-diaminoheptanedioate:NADP+ oxidoreductase (deaminating) | H2O + NADP + meso-2,6-Diaminopimelate <=> L-2-Amino-6-oxopimelate + NADPH + NH3 + H+ | cytosol | 1.4.1.16 | dys:G7050_13290 | -
Udp-N-Acetylmuramoyl-L-Alanyl-D-Glutamate:(L)-Meso-2,6-Diaminoheptanedioate Gamma-Ligase (Adp-Forming) | ATP + meso-2,6-Diaminopimelate + UDP-N-acetylmuramoyl-L-alanyl-D-glutamate => UDP-N-acetylmuramoyl-L-alanyl-D-gamma-glutamyl-meso-2-6-diaminopimelate + ADP + Phosphate + H+ | cytosol | 6.3.2.13 | dys:G7050_03905 | -
UDP-N-acetylmuramoyl-L-alanyl-D-glutamyl-meso-2,6-diaminopimeloyl-D-alanyl-D-alanine synthetase | Ala-Ala + UDP-N-acetylmuramoyl-L-alanyl-D-gamma-glutamyl-meso-2-6-diaminopimelate + ATP <=> UDP-N-acetylmuramoyl-L-alanyl-D-glutamyl-6-carboxy-L-lysyl-D-alanyl- D-alanine + ADP + Phosphate + H+ | cytosol | 6.3.2.10, 6.3.2.15 | hmo:HM1_1592 or net:Neut_0908 or dys:G7050_08080 or dsf:UWK_01734 | -

Genes: hmo:HM1_1592, net:Neut_0908, dys:G7050_08080, dsf:UWK_01734, clj:CLJU_c29430, cbt:CLH_0941, dys:G7050_15695, dys:G7050_15605, hli:HLI_15490, dys:G7050_06965, dys:G7050_09140, dys:G7050_15610, caer:CSV91_01285, dys:G7050_14825, hals:D7D81_06125, aps:CFPG_473, dys:G7050_00835, dys:G7050_13290, dys:G7050_03905

Subsystem: Lysine biosynthesis